P1_B12 (Mvgnu/glyclact): Pyruvate metabolism
Organism: an organism or community that the file does not name
18 reactions and 35 genes.
The model file names no subsystems; reactions are grouped by the subsystem or pathway that their identifiers have in BiGG, VMH, KEGG or MetaCyc, so a group may be only a fragment of its pathway.

- Acetate + ATP <=> Acetyl phosphate + ADP in the cytosol. Acetate kinase (EC 2.7.2.1, 2.7.2.15), encoded by BKBDPBAP_00257 or BKBDPBAP_00405 or BKBDPBAP_01965.
- Acetyl-CoA + Phosphate <=> Acetyl phosphate + CoA in the cytosol. Phosphotransacetylase (EC 2.3.1.8), encoded by BKBDPBAP_01964 or BKBDPBAP_03703.
- Acetate + ATP + CoA => Acetyl-CoA + AMP + Diphosphate in the cytosol. Acetyl-CoA synthetase (EC 6.2.1.1), encoded by BKBDPBAP_04165.
- Acetaldehyde + CoA + NAD+ <=> Acetyl-CoA + H+ + NADH in the cytosol. Acetaldehyde dehydrogenase (acetylating) (EC 1.2.1.10), encoded by BKBDPBAP_00739 or BKBDPBAP_02531 or BKBDPBAP_03706 or BKBDPBAP_04771.
- Ethanol + NAD+ <=> Acetaldehyde + H+ + NADH in the cytosol. Alcohol dehydrogenase (ethanol) (EC 1.1.1.1, 1.1.1.71), encoded by BKBDPBAP_02395 or BKBDPBAP_02531 or BKBDPBAP_03708 or BKBDPBAP_03980 or BKBDPBAP_04771.
- Acetol cytosol + H+ + NADPH => (S)-Propane-1,2-diol + NADP+ in the cytosol. Aldose reductase (acetol), encoded by BKBDPBAP_02571.
- FAD + L-Malate => FADH2 + Oxaloacetate in the cytosol. (S)-Malate:(acceptor) oxidoreductase (EC 1.1.5.4), encoded by BKBDPBAP_02041.
- H+ + Oxaloacetate => CO2 + Pyruvate in the cytosol. Oxaloacetate decarboxylase (EC 1.1.1.38, 1.1.1.40, 4.1.1.3), encoded by BKBDPBAP_00258.
- D-3-Amino-isobutanoate + Pyruvate <=> 2-Methyl-3-oxopropanoate + L-Alanine in the cytosol. D3AIBT, no gene assigned.
- D-Lactate + NAD+ <=> H+ + NADH + Pyruvate in the cytosol. D-lactate dehydrogenase (EC 1.1.1.28), encoded by BKBDPBAP_02128 or BKBDPBAP_02418.
- CoA + Pyruvate => Acetyl-CoA + Formate in the cytosol. Pyruvate formate lyase (EC 2.3.1.54), encoded by BKBDPBAP_03119 or (BKBDPBAP_00404 and BKBDPBAP_01777) or (BKBDPBAP_01670 and BKBDPBAP_01671) or (BKBDPBAP_01777 and BKBDPBAP_01778) or (BKBDPBAP_01777 and BKBDPBAP_03580) or (BKBDPBAP_03919 and BKBDPBAP_03920) or (BKBDPBAP_01777 and BKBDPBAP_01778 and BKBDPBAP_03580).
- CoA + Flavodoxin (oxidized) - obsolete + H+ + Pyruvate => Acetyl-CoA + CO2 + Flavodoxin (reduced) - obsolete in the cytosol. Pyruvate flavodoxin oxidoreductase (EC 1.2.7.-, 1.2.7.1), encoded by (BKBDPBAP_01498 and BKBDPBAP_02421) or (BKBDPBAP_02421 and BKBDPBAP_02960).
- H+ + Pyruvate => Acetaldehyde + CO2 in the cytosol. Pyruvate decarboxylase (EC 4.1.1.1), encoded by BKBDPBAP_01895.
- ATP [cytosol] + H2O [cytosol] + Sodium [cytosol] => ADP [cytosol] + H+ [cytosol] + Sodium [extracellular space] + Phosphate [cytosol]. Sodium transport out via ABC system (EC 3.6.3.15, 3.6.3.7), encoded by BKBDPBAP_01191.
- Reduced glutathione + Methylglyoxal => (R)-S-Lactoylglutathione in the cytosol. GLYCS_I, encoded by BKBDPBAP_01803.
- H2O + (R)-S-Lactoylglutathione => Reduced glutathione + H+ + L-Lactate in the cytosol. GLYCS_II, encoded by BKBDPBAP_00794.
- Reduced glutathione + H+ + Methylglyoxal => S-lactoyl-glutathione in the cytosol. MLG, encoded by BKBDPBAP_04755.
- H2O + S-lactoyl-glutathione => Reduced glutathione + 2 H+ + D-Lactate in the cytosol. SLGH, encoded by BKBDPBAP_01803.

Genes: BKBDPBAP_00739, BKBDPBAP_02531, BKBDPBAP_03706, BKBDPBAP_04771, BKBDPBAP_00257, BKBDPBAP_00405, BKBDPBAP_01965, BKBDPBAP_04165, BKBDPBAP_02395, BKBDPBAP_03708, BKBDPBAP_03980, BKBDPBAP_02571, BKBDPBAP_02041, BKBDPBAP_01803, BKBDPBAP_00794, BKBDPBAP_02128, BKBDPBAP_02418, BKBDPBAP_04755, BKBDPBAP_01191, BKBDPBAP_00258, BKBDPBAP_03119, BKBDPBAP_00404, BKBDPBAP_01777, BKBDPBAP_01670, BKBDPBAP_01671, BKBDPBAP_01778, BKBDPBAP_03580, BKBDPBAP_03919, BKBDPBAP_03920, BKBDPBAP_01498, BKBDPBAP_02421, BKBDPBAP_02960, BKBDPBAP_01964, BKBDPBAP_03703, BKBDPBAP_01895